Folate Biosynthesis (SMP0429003)

Organism: Fusobacterium necrophorum D12
Category: Metabolite Pathway / Metabolic
Propagated by homology from SMP0000925

Description
The biosynthesis of folic acid begins as a product of purine nucleotides de novo biosynthesis pathway. Purine nucleotides are involved in a reaction with water through a GTP cyclohydrolase 1 protein complex, resulting in a hydrogen ion, formic acid and 7,8-dihydroneopterin 3-triphosphate. The latter compound is dephosphorylated through a dihydroneopterin triphosphate pyrophosphohydrolase resulting in the release of a pyrophosphate, hydrogen ion and 7,8-dihydroneopterin 3-phosphate. The latter product reacts with water spontaneously resulting in the release of a phosphate and a 7,8 -dihydroneopterin. 7,8 -dihydroneopterin reacts with a dihydroneopterin aldolase, releasing a glycoaldehyde and 6-hydroxymethyl-7,9-dihydropterin. Continuing, 6-hydroxymethyl-7,9-dihydropterin is phosphorylated with a ATP-driven 6-hydroxymethyl-7,8-dihydropterin pyrophosphokinase resulting in a (2-amino-4-hydroxy-7,8-dihydropteridin-6-yl)methyl diphosphate. Chorismate is metabolized by reacting with L-glutamine through a 4-amino-4-deoxychorismate synthase resulting in L-glutamic acid and 4-amino-4-deoxychorismate. The latter product is then catalyzed via an aminodeoxychorismate lyase resulting in pyruvic acid, hydrogen ion and p-aminobenzoic acid. (2-amino-4-hydroxy-7,8-dihydropteridin-6-yl)methyl diphosphate and p-aminobenzoic acid react with the help of a dihydropteroate synthase resulting in pyrophosphate and 7,8-dihydropteroic acid. This compound then reacts with L-glutamic acid through an ATP driven bifunctional folylpolyglutamate synthease / dihydrofolate synthease resulting in a 7,8-dihydrofolate monoglutamate. 7,8-dihydrofolate monoglutamate is then reduced via a NADPH mediated dihydrofolate reductase resulting in a tetrahydrofate which will continue and become a metabolite of the folate pathway